SRR9274595.asm1 (Gibbons-Lab/2021_microbiome_course_data): Glyoxylate Metabolism
Organism: an organism or community that the file does not name
4 reactions and 3 genes.
The model file names no subsystems; reactions are grouped by the subsystem or pathway that their identifiers have in BiGG, VMH, KEGG or MetaCyc, so a group may be only a fragment of its pathway.

1. Dehydroglycine Hydratase
   Dehydroglycine + H2O + H+ -> Glyoxylate + Ammonium  (cytosol)
   Genes: none (spontaneous)

2. Glycolate dehydrogenase (NAD), EC 1.1.1.26, 1.1.1.29, 1.1.1.79
   Glyoxylate + H+ + NADH -> Glycolate + NAD+  (cytosol)
   Genes: k141_26_68 or k141_44_24

3. Glycolate dehydrogenase (NADP), EC 1.1.1.79
   Glyoxylate + H+ + NADPH -> Glycolate + NADP+  (cytosol)
   Genes: k141_26_68

4. Glycerate kinase, EC 2.7.1.31
   ATP + (R)-Glycerate -> 3-Phospho-D-glycerate + ADP + H+  (cytosol)
   Genes: k141_56_29

Genes: k141_56_29, k141_26_68, k141_44_24